phospholipid biosynthesis (CL(16:1(9Z)/14:0(3-OH)/14:0/14:0)) (PW001957)

Organism: Escherichia coli K-12 MG1655
Source: ECMDB

Proteins:
1-acyl-sn-glycerol-3-phosphate acyltransferase (plsC, b3018, P26647); Acyl carrier protein (acpP, b1094, P0A6A8); CDP-diacylglycerol--serine O-phosphatidyltransferase (pssA, b2585, P23830); Cardiolipin synthase C (clsC, b1046, P75919); Glycerol-3-phosphate acyltransferase (plsB, b4041, P0A7A7); Glycerol-3-phosphate dehydrogenase [NAD(P)+] (gpsA, b3608, P0A6S7); Phosphatidate cytidylyltransferase (cdsA, b0175, P0ABG1); Phosphatidylserine decarboxylase proenzyme (psd, b4160, P0A8K1)

Metabolites:
CDP-DG(16:1(9Z)/14:0(3-OH)); CL(16:1(9Z)/14:0(3-OH)/14:0/14:0); Carbon dioxide; Coenzyme A; Cytidine monophosphate; Cytidine triphosphate; DG(16:1(9Z)/14:0(3-OH)/0:0); DG(19:1(9Z)/18:1(9Z)/0:0); Dihydroxyacetone phosphate; Ethanolamine; Glycerol 3-phosphate; Hydrogen ion; L-Serine; LPA(18:1(9Z)/0:0); NADP; NADPH; Octadecenoyl-CoA (N-C18:1CoA); PE(16:1(9Z)/14:0(3-OH)); PG(14:0/14:0); PS(16:1(9Z)/14:0(3-OH)); Pyrophosphate; Stearoyl-CoA

Reactions of these enzymes among the pathway's metabolites:
1. Dihydroxyacetone phosphate + Hydrogen Ion + NADPH => NADP + Glycerol 3-phosphate; enzyme: Glycerol-3-phosphate dehydrogenase [NAD(P)+] (gpsA)
2. 2 DG(16:1(9Z)/14:0(3-OH)/0:0) + Cytidine triphosphate + Hydrogen Ion => 2 CDP-DG(16:1(9Z)/14:0(3-OH)) + Pyrophosphate; enzyme: Phosphatidate cytidylyltransferase (cdsA)
3. CDP-DG(16:1(9Z)/14:0(3-OH)) + L-Serine => PS(16:1(9Z)/14:0(3-OH)) + Cytidine monophosphate + Hydrogen Ion; enzyme: CDP-diacylglycerol--serine O-phosphatidyltransferase (pssA)
4. PS(16:1(9Z)/14:0(3-OH)) + Hydrogen Ion => PE(16:1(9Z)/14:0(3-OH)) + Carbon dioxide; enzyme: Phosphatidylserine decarboxylase proenzyme (psd)
5. PE(16:1(9Z)/14:0(3-OH)) + PG(14:0/14:0) => Ethanolamine + CL(16:1(9Z)/14:0(3-OH)/14:0/14:0); enzyme: Cardiolipin synthase C (clsC)